Valine, leucine and isoleucine biosynthesis - Nitrosomonas sp. Is79A3
KEGG pathway nii00290
Organism: Nitrosomonas sp. Is79A3 (Prokaryotes > Bacteria > Betaproteobacteria > Nitrosomonas)
Projected from a reference pathway through KEGG orthologs, so not all of it need apply to this organism.
Only part of this genome's gene assignments is listed here.
Class: Metabolism > Amino acid metabolism

## Valine/isoleucine biosynthesis, pyruvate => valine / 2-oxobutanoate => isoleucine (module M00019, complete in this genome)
(1) Pyruvate => (S)-2-Acetolactate. (S)-2-Acetolactate + CO2 <=> 2 Pyruvate (R00226, EC 2.2.1.6). Catalysed by acetolactate synthase I/II/III large subunit: Nit79A3_0785; acetolactate synthase I/III small subunit: Nit79A3_0786.
(2) (S)-2-Acetolactate <=> 3-Hydroxy-3-methyl-2-oxobutanoic acid (R05071, EC 1.1.1.86). Catalysed by ketol-acid reductoisomerase: Nit79A3_0787.
(3) 3-Hydroxy-3-methyl-2-oxobutanoic acid <=> (R)-2,3-Dihydroxy-3-methylbutanoate. (R)-2,3-Dihydroxy-3-methylbutanoate + NADP+ <=> 3-Hydroxy-3-methyl-2-oxobutanoic acid + NADPH + H+ (R04440, EC 1.1.1.86). Catalysed by ketol-acid reductoisomerase: Nit79A3_0787.
* Alternative to steps 2-3: (S)-2-Acetolactate => (R)-2,3-Dihydroxy-3-methylbutanoate. (R)-2,3-Dihydroxy-3-methylbutanoate + NADP+ <=> (S)-2-Acetolactate + NADPH + H+ (R04439, EC 1.1.1.86). Catalysed by ketol-acid reductoisomerase: Nit79A3_0787.
(4) (R)-2,3-Dihydroxy-3-methylbutanoate => 3-Methyl-2-oxobutanoic acid. (R)-2,3-Dihydroxy-3-methylbutanoate <=> 3-Methyl-2-oxobutanoic acid + H2O (R04441, EC 4.2.1.9). Catalysed by dihydroxy-acid dehydratase: Nit79A3_2245.
(5) 3-Methyl-2-oxobutanoic acid => L-Valine. L-Valine + 2-Oxoglutarate <=> 3-Methyl-2-oxobutanoic acid + L-Glutamate (R01214, EC 2.6.1.42). Catalysed by branched-chain amino acid aminotransferase: Nit79A3_1886.
(6) New starting compound: 2-Oxobutanoate => (S)-2-Aceto-2-hydroxybutanoate. Pyruvate + 2-Oxobutanoate <=> (S)-2-Aceto-2-hydroxybutanoate + CO2 (R08648, EC 2.2.1.6). Catalysed by acetolactate synthase I/II/III large subunit: Nit79A3_0785; acetolactate synthase I/III small subunit: Nit79A3_0786.
(7) (S)-2-Aceto-2-hydroxybutanoate <=> (R)-3-Hydroxy-3-methyl-2-oxopentanoate (R05069, EC 1.1.1.86). Catalysed by ketol-acid reductoisomerase: Nit79A3_0787.
(8) (R)-3-Hydroxy-3-methyl-2-oxopentanoate <=> (R)-2,3-Dihydroxy-3-methylpentanoate. (R)-2,3-Dihydroxy-3-methylpentanoate + NADP+ <=> (R)-3-Hydroxy-3-methyl-2-oxopentanoate + NADPH + H+ (R05068, EC 1.1.1.86). Catalysed by ketol-acid reductoisomerase: Nit79A3_0787.
(9) (R)-2,3-Dihydroxy-3-methylpentanoate => (S)-3-Methyl-2-oxopentanoic acid. (R)-2,3-Dihydroxy-3-methylpentanoate <=> (S)-3-Methyl-2-oxopentanoic acid + H2O (R05070, EC 4.2.1.9). Catalysed by dihydroxy-acid dehydratase: Nit79A3_2245.
(10) (S)-3-Methyl-2-oxopentanoic acid => L-Isoleucine. L-Isoleucine + 2-Oxoglutarate <=> (S)-3-Methyl-2-oxopentanoic acid + L-Glutamate (R02199, EC 2.6.1.42). Catalysed by branched-chain amino acid aminotransferase: Nit79A3_1886.

## Leucine biosynthesis, 2-oxoisovalerate => 2-oxoisocaproate (module M00432, complete in this genome)
(1) 3-Methyl-2-oxobutanoic acid + Acetyl-CoA => alpha-Isopropylmalate. alpha-Isopropylmalate + CoA <=> Acetyl-CoA + 3-Methyl-2-oxobutanoic acid + H2O (R01213, EC 2.3.3.13). Catalysed by 2-isopropylmalate synthase: Nit79A3_0790.
(2) alpha-Isopropylmalate <=> (2R,3S)-3-Isopropylmalate. alpha-Isopropylmalate <=> 2-Isopropylmaleate + H2O (R03968, EC 4.2.1.33). Catalysed by 3-isopropylmalate/(R)-2-methylmalate dehydratase large subunit: Nit79A3_2477; 3-isopropylmalate/(R)-2-methylmalate dehydratase small subunit: Nit79A3_2476. Then: (2R,3S)-3-Isopropylmalate <=> 2-Isopropylmaleate + H2O (R04001, EC 4.2.1.33). Catalysed by 3-isopropylmalate/(R)-2-methylmalate dehydratase large subunit: Nit79A3_2477; 3-isopropylmalate/(R)-2-methylmalate dehydratase small subunit: Nit79A3_2476.
(3) (2R,3S)-3-Isopropylmalate => 4-Methyl-2-oxopentanoate. (2R,3S)-3-Isopropylmalate + NAD+ <=> (2S)-2-Isopropyl-3-oxosuccinate + NADH + H+ (R04426, EC 1.1.1.85). Catalysed by 3-isopropylmalate dehydrogenase: Nit79A3_2475. Then: 4-Methyl-2-oxopentanoate + CO2 <=> (2S)-2-Isopropyl-3-oxosuccinate (R01652). Non-enzymatic.

## Isoleucine biosynthesis, pyruvate => 2-oxobutanoate (module M00535, partly present)
(1) Pyruvate => (R)-2-Methylmalate. Reaction R07399.
(2) (R)-2-Methylmalate => 2-Methylmaleate. (R)-2-Methylmalate <=> 2-Methylmaleate + H2O (R03896, EC 4.2.1.35). Catalysed by 3-isopropylmalate/(R)-2-methylmalate dehydratase large subunit: Nit79A3_2477; 3-isopropylmalate/(R)-2-methylmalate dehydratase small subunit: Nit79A3_2476.
(3) 2-Methylmaleate => D-erythro-3-Methylmalate. 2-Methylmaleate + H2O <=> D-erythro-3-Methylmalate (R03898, EC 4.2.1.35). Catalysed by 3-isopropylmalate/(R)-2-methylmalate dehydratase large subunit: Nit79A3_2477; 3-isopropylmalate/(R)-2-methylmalate dehydratase small subunit: Nit79A3_2476.
(4) D-erythro-3-Methylmalate => 2-Oxobutanoate. 2-Oxobutanoate + CO2 + NADH + H+ <=> D-erythro-3-Methylmalate + NAD+ (R00994, EC 1.1.1.85). Catalysed by 3-isopropylmalate dehydrogenase: Nit79A3_2475.

## Further reactions
* L-Threonine => 2-Oxobutanoate. L-Threonine <=> 2-Oxobutanoate + Ammonia (R00996, EC 4.3.1.19). Catalysed by threonine dehydratase: Nit79A3_3243.
* 3-Methyl-2-oxobutanoic acid <=> L-Valine. L-Valine + Pyruvate <=> 3-Methyl-2-oxobutanoic acid + L-Alanine (R01215, EC 2.6.1.66). Catalysed by alanine-synthesizing transaminase: Nit79A3_0839.
* L-Leucine <=> 4-Methyl-2-oxopentanoate. L-Leucine + 2-Oxoglutarate <=> 4-Methyl-2-oxopentanoate + L-Glutamate (R01090, EC 2.6.1.42). Catalysed by branched-chain amino acid aminotransferase: Nit79A3_1886.

## Modules complete in this genome
* Valine/isoleucine biosynthesis, pyruvate => valine / 2-oxobutanoate => isoleucine (M00019)
* Isoleucine biosynthesis, threonine => 2-oxobutanoate => isoleucine (M00570)
* Leucine biosynthesis, 2-oxoisovalerate => 2-oxoisocaproate (M00432)
